Phenylalanine, tyrosine and tryptophan biosynthesis in Rhizobium meliloti (strain 1021)
Subsystem of Path2Models BMID000000141718, a genome-scale metabolic model of Rhizobium meliloti (strain 1021). It holds 32 reactions and 45 genes.
The model assigns no subsystems; reactions are grouped by the KEGG pathway of their KEGG reaction, so a group may be only a fragment of its pathway. Arrows are two-way because the pipeline did not curate directions.

1. L-serine hydro-lyase [adding 1-C-(indol-3-yl)glycerol 3-phosphate; L-tryptophan and glyceraldehyde-3-phosphate-forming] (MNXR5139_i), EC 4.2.1.20
   H2O + D-glyceraldehyde 3-phosphate + L-tryptophan zwitterion <-> L-serine + (1S,2R)-1-C-(indol-3-yl)glycerol 3-phosphate(2-)  (intracellular)
   Genes: SMc02765 or SMc02766 or MetaCyc_GJF6_28_MONOMER or MetaCyc_GJF6_29_MONOMER
   KEGG R02722

2. (1S,2R)-1-C-(indol-3-yl)glycerol 3-phosphate D-glyceraldehyde-3-phosphate-lyase (MNXR5141_i), EC 4.1.2.8, 4.2.1.20
   indole + D-glyceraldehyde 3-phosphate <-> (1S,2R)-1-C-(indol-3-yl)glycerol 3-phosphate(2-)  (intracellular)
   Genes: SMc02765 or MetaCyc_GJF6_28_MONOMER or MetaCyc_GJF6_29_MONOMER
   KEGG R02340

3. 1-(2-Carboxyphenylamino)-1-deoxy-D-ribulose-5-phosphate carboxy-lyase(cyclizing) (MNXR3091_i), EC 4.1.1.48
   H(+) + 1-(2-carboxylatophenylamino)-1-deoxy-D-ribulose 5-phosphate(3-) <-> CO(2) + H2O + (1S,2R)-1-C-(indol-3-yl)glycerol 3-phosphate(2-)  (intracellular)
   Genes: SMc00236 or MetaCyc_GJF6_1702_MONOMER
   KEGG R03508

4. prephenate hydro-lyase (decarboxylating; phenylpyruvate-forming) (MNXR4404_i), EC 1.3.1.12, 4.2.1.51, 4.2.1.91
   H(+) + prephenate <-> CO(2) + H2O + keto-phenylpyruvate  (intracellular)
   Genes: SMc02899 or MetaCyc_GJF6_232_MONOMER
   KEGG R01373

5. L-arogenate hydro-lyase (decarboxylating; L-phenylalanine-forming) (MNXR8552_i), EC 4.2.1.51, 4.2.1.91
   H(+) + L-arogenate(1-) <-> CO(2) + H2O + L-phenylalanine  (intracellular)
   Genes: SMc02899
   KEGG R00691

6. Prephenate:NAD+ oxidoreductase(decarboxylating) (MNXR4402_i), EC 1.3.1.12, 1.3.1.43, 1.3.1.52
   prephenate + NAD(+) <-> NADH(2-) + CO(2) + 3-(4-hydroxyphenyl)pyruvate  (intracellular)
   Genes: SMc00711 or MetaCyc_GJF6_2727_MONOMER
   KEGG R01728

7. L-tyrosine:2-oxoglutarate aminotransferase (MNXR32524_i), EC 2.6.1.1, 2.6.1.5, 2.6.1.57, 2.6.1.9
   2-oxoglutarate + L-tyrosine zwitterion <-> 3-(4-hydroxyphenyl)pyruvate + L-glutamate  (intracellular)
   Genes: SMc01578 or SMc04386 or SMa0387 or SMc00710 or SMc02393 or SMc03885 or SMc00387
   KEGG R00734

8. Prephenate:NADP+ oxidoreductase(decarboxylating) (MNXR4403_i), EC 1.3.1.13, 1.3.1.43
   CO(2) + 3-(4-hydroxyphenyl)pyruvate + NADPH <-> NADP(+) + prephenate  (intracellular)
   Genes: SMc00711
   KEGG R01730

9. Shikimate:NADP+ 3-oxidoreductase (MNXR55917_i), EC 1.1.1.25, 1.1.1.282
   H(+) + NADPH + 3-Dehydroshikimate <-> NADP(+) + shikimate  (intracellular)
   Genes: SM_b20037 or SMc02791 or MetaCyc_GJF6_3_MONOMER or MetaCyc_GJF6_3472_MONOMER
   KEGG R02413

10. L-arogenate:NADP+ oxidoreductase (MNXR8606_i), EC 1.3.1.43, 1.3.1.78, 1.3.1.79
   CO(2) + NADPH + L-tyrosine zwitterion <-> NADP(+) + L-arogenate(1-)  (intracellular)
   Genes: SMc00711
   KEGG R00733

11. L-arogenate:2-oxoglutarate aminotransferase (MNXR8691_i), EC 2.6.1.57, 2.6.1.78
   oxaloacetate + L-arogenate(1-) <-> L-aspartate(1-) + prephenate  (intracellular)
   Genes: SMc00387
   KEGG R01731

12. Chorismate pyruvatemutase (MNXR1159_i), EC 5.4.99.5
   chorismate(2-) <-> prephenate  (intracellular)
   Genes: SMc03858 or MetaCyc_GJF6_3332_MONOMER
   KEGG R01715

13. L-arogenate:NAD+ oxidoreductase (MNXR7251_i), EC 1.3.1.43, 1.3.1.79
   NADH(2-) + CO(2) + L-tyrosine zwitterion <-> L-arogenate(1-) + NAD(+)  (intracellular)
   Genes: SMc00711
   KEGG R00732

14. L-phenylalanine:NAD+ oxidoreductase (deaminating) (MNXR7121_i), EC 1.4.1.20, 1.4.1.9
   H2O + NAD(+) + L-phenylalanine <-> H(+) + NADH(2-) + NH4(+) + keto-phenylpyruvate  (intracellular)
   Genes: SMa0387 or SMc00387 or SMc00710 or SMc01578 or SMc02393 or SMc03885 or SMc04386
   KEGG R00688

15. shikimate:NAD+ 3-oxidoreductase (MNXR56274_i), EC 1.1.1.-, 1.1.1.25, 1.1.1.282
   H(+) + NADH(2-) + 3-Dehydroshikimate <-> shikimate + NAD(+)  (intracellular)
   Genes: SM_b20037 or SMc02791
   KEGG R06847

16. ATP:shikimate 3-phosphotransferase (MNXR4842_i), EC 2.7.1.71
   H(+) + 3-phosphoshikimate + ADP <-> ATP + shikimate  (intracellular)
   Genes: SMc00695 or MetaCyc_GJF6_2743_MONOMER
   KEGG R02412

17. Shikimate:pyrroloquinoline-quinone 3-oxidoreductase (MNXR59365_i), EC 1.1.5.8, 1.1.99.25
   3-Dehydroshikimate + pyrroloquinoline quinol(3-) <-> pyrroloquinoline quinone + shikimate  (intracellular)
   Genes: SM_b20037 or SMc02791
   KEGG R02415

18. chorismate pyruvate-lyase (amino-accepting; anthranilate-forming) (MNXR729_i), EC 4.1.3.27
   H(+) + anthranilate + H2O + pyruvate <-> NH4(+) + chorismate(2-)  (intracellular)
   Genes: SMc02725
   KEGG R00985

19. 5-O-(1-Carboxyvinyl)-3-phosphoshikimate phosphate-lyase (chorismate-forming) (MNXR1160_i), EC 4.2.3.5
   chorismate(2-) + phosphate <-> 5-O-(1-carboxylatovinyl)-3-phosphonatoshikimate  (intracellular)
   Genes: SMc00007 or MetaCyc_GJF6_921_MONOMER
   KEGG R01714

20. Phosphoenolpyruvate:3-phosphoshikimate 5-O-(1-carboxyvinyl)-transferase (MNXR4464_i), EC 2.5.1.19
   3-phosphoshikimate + phosphoenolpyruvate <-> 5-O-(1-carboxylatovinyl)-3-phosphonatoshikimate + phosphate  (intracellular)
   Genes: SMc00333 or MetaCyc_GJF6_263_MONOMER
   KEGG R03460

21. Chorismate pyruvate-lyase (amino-accepting) (MNXR32743_i), EC 4.1.3.27
   H(+) + anthranilate + pyruvate + L-glutamate <-> chorismate(2-) + L-glutamine zwitterion  (intracellular)
   Genes: SMc02725 or MetaCyc_GJF6_2442_MONOMER
   KEGG R00986

22. L-Phenylalanine:oxygen oxidoreductase (deaminating) (MNXR10200_i), EC 1.4.3.2
   H2O + dioxygen + L-phenylalanine <-> NH4(+) + keto-phenylpyruvate + hydrogen peroxide  (intracellular)
   Genes: SMa0387 or SMc00387 or SMc00710 or SMc01578 or SMc02393 or SMc03885 or SMc04386
   KEGG R00689

23. L-Tyrosine:oxygen oxidoreductase (deaminating) (MNXR14134_i), EC 1.4.3.2
   H(+) + H2O + dioxygen + L-tyrosine zwitterion <-> H(+) + NH4(+) + 3-(4-hydroxyphenyl)pyruvate + hydrogen peroxide  (intracellular)
   Genes: SMa0387 or SMc00387 or SMc00710 or SMc01578 or SMc02393 or SMc03885 or SMc04386
   KEGG R00729

24. L-tyrosine:pyruvate aminotransferase (MNXR18726_i), EC 2.6.1.58
   pyruvate + L-tyrosine zwitterion <-> 3-(4-hydroxyphenyl)pyruvate + L-alanine zwitterion  (intracellular)
   Genes: SMa0387 or SMc00387 or SMc00710 or SMc01578 or SMc02393 or SMc03885 or SMc04386
   KEGG R09254

25. L-phenylalanine:pyruvate aminotransferase (MNXR8072_i), EC 2.6.1.58
   pyruvate + L-phenylalanine <-> keto-phenylpyruvate + L-alanine zwitterion  (intracellular)
   Genes: SMa0387 or SMc00387 or SMc00710 or SMc01578 or SMc02393 or SMc03885 or SMc04386
   KEGG R00692

26. L-Phenylalanine:2-oxoglutarate aminotransferase (MNXR32168_i), EC 2.6.1.1, 2.6.1.24, 2.6.1.42, 2.6.1.5, 2.6.1.57, 2.6.1.58, 2.6.1.60, 2.6.1.7, 2.6.1.9
   2-oxoglutarate + L-phenylalanine <-> keto-phenylpyruvate + L-glutamate  (intracellular)
   Genes: SMc00387 or SMa0387 or SMc00710 or SMc02393 or SMc03885 or SMc01578 or SMc04386 or MetaCyc_GJF6_318_MONOMER or MetaCyc_GJF6_569_MONOMER or MetaCyc_GJF6_2380_MONOMER or MetaCyc_GJF6_3382_MONOMER
   KEGG R00694

27. L-serine hydro-lyase (adding indole; L-tryptophan-forming) (MNXR5140_i), EC 4.2.1.122, 4.2.1.20
   H2O + L-tryptophan zwitterion <-> indole + L-serine  (intracellular)
   Genes: SMc02766 or SMc02765 or MetaCyc_GJF6_28_MONOMER or MetaCyc_GJF6_29_MONOMER
   KEGG R00674

28. Phosphoenolpyruvate:D-erythrose-4-phosphate C-(1-carboxyvinyl)transferase (phosphate hydrolysing, 2-carboxy-2-oxoethyl-forming) (MNXR1486_i), EC 2.5.1.54, 4.1.2.15
   H2O + D-erythrose 4-phosphate(2-) + phosphoenolpyruvate <-> 7-phospho-2-dehydro-3-deoxy-D-arabino-heptonate + phosphate  (intracellular)
   Genes: SMc00155 or MetaCyc_GJF6_1901_MONOMER
   KEGG R01826

29. 2-Dehydro-3-deoxy-D-arabino-heptonate 7-phosphate phosphate-lyase (cyclyzing) (MNXR1594_i), EC 4.2.3.4, 4.6.1.3
   (-)-3-dehydroquinate + phosphate <-> 7-phospho-2-dehydro-3-deoxy-D-arabino-heptonate  (intracellular)
   Genes: SMc00696 or MetaCyc_GJF6_2742_MONOMER
   KEGG R03083

30. N-(5-Phospho-D-ribosyl)anthranilate:pyrophosphate phosphoribosyl-transferase (MNXR55047_i), EC 2.4.2.18
   anthranilate + 5-phosphoribosyl diphosphate <-> diphosphate(3-) + N-(5-phosphonato-beta-D-ribosyl)anthranilate  (intracellular)
   Genes: SMc00235 or MetaCyc_GJF6_1701_MONOMER
   KEGG R01073

31. N-(5-Phospho-beta-D-ribosyl)anthranilate ketol-isomerase (MNXR4422_i), EC 5.3.1.24
   N-(5-phosphonato-beta-D-ribosyl)anthranilate <-> 1-(2-carboxylatophenylamino)-1-deoxy-D-ribulose 5-phosphate(3-)  (intracellular)
   Genes: SMc02767 or MetaCyc_GJF6_27_MONOMER
   KEGG R03509

32. 3-Dehydroquinate hydro-lyase (MNXR55233_i), EC 4.2.1.10
   H2O + 3-Dehydroshikimate <-> (-)-3-dehydroquinate  (intracellular)
   Genes: SMc01343 or MetaCyc_GJF6_1351_MONOMER
   KEGG R03084